Glycine, serine and threonine metabolism in Saccharomyces cerevisiae S288C
Subsystem of The Consensus Genome-Scale Metabolic Model of Yeast (hongzhonglu/digital_cell_course), a genome-scale metabolic model of Saccharomyces cerevisiae S288C. It holds 32 reactions and 22 genes.

1. aspartate kinase (r_0215), EC 2.7.2.4
   ATP + L-aspartate => 4-phospho-L-aspartate + ADP  (cytoplasm)
   Genes: HOM3
   Evidence: PMID 9315655

2. aspartate-semialdehyde dehydrogenase (r_0219), EC 1.2.1.11
   4-phospho-L-aspartate + H+ + NADPH => L-aspartate 4-semialdehyde + NADP(+) + phosphate  (cytoplasm)
   Genes: HOM2
   Evidence: PMID 2570346

3. homoserine dehydrogenase (NADH) (r_0546), EC 1.1.1.3
   H+ + L-aspartate 4-semialdehyde + NADH => L-homoserine + NAD  (cytoplasm)
   Genes: HOM6
   Evidence: PMID 8500624, 11341914

4. homoserine kinase (r_0548), EC 2.7.1.39
   ATP + L-homoserine => ADP + H+ + O-phospho-L-homoserine  (cytoplasm)
   Genes: THR1
   Evidence: PMID 8973190

5. threonine synthase (r_1041), EC 4.2.3.1
   H2O + O-phospho-L-homoserine => L-threonine + phosphate  (cytoplasm)
   Genes: THR4
   Evidence: PMID 8082795

6. L-threonine deaminase (r_0692), EC 4.3.1.17, 4.3.1.19
   L-threonine => 2-oxobutanoate + ammonium  (cytoplasm)
   Genes: CHA1
   Evidence: PMID 1628804

7. threonine aldolase (r_1040), EC 4.1.2.48
   L-threonine => acetaldehyde + L-glycine  (cytoplasm)
   Genes: GLY1
   Evidence: PMID 9151955

8. glycine hydroxymethyltransferase (r_0502), EC 2.1.2.1
   L-serine + THF <=> 5,10-methylenetetrahydrofolate + H2O + L-glycine  (cytoplasm)
   Genes: SHM2
   Evidence: PMID 8852837
   Note: alternative MetaNetX ID MNXR124474 (PR #220)

9. homoserine dehydrogenase (NADP) (r_0547), EC 1.1.1.3
   H+ + L-aspartate 4-semialdehyde + NADPH => L-homoserine + NADP(+)  (cytoplasm)
   Genes: HOM6
   Evidence: PMID 8500624

10. L-allo-threonine dehydrogenase (r_0676), EC 1.1.1.381
   L-allothreonine + NADP(+) <=> H+ + L-2-amino-3-oxobutanoate + NADPH  (cytoplasm)
   Genes: ORA1
   Evidence: PMID 12535615

11. glycine C-acetyltransferase (r_0500)
   CoA + L-2-amino-3-oxobutanoate => acetyl-CoA + L-glycine  (cytoplasm)
   Evidence: PMID 3086094

12. L-2-amino-3-oxobutanoate decarboxylation (spontaneous) (r_1872)
   H+ + L-2-amino-3-oxobutanoate => aminoacetone + CO2  (cytoplasm)

13. Aminoacetone:oxygen oxidoreductase(deaminating)(flavin-containing) (r_0200)
   aminoacetone + H2O + oxygen => ammonium + hydrogen peroxide + methylglyoxal  (cytoplasm)
   Evidence: PMID 3086094

14. L-serine dehydrogenase (r_0690), EC 1.1.1.381
   L-serine + NADP(+) => H+ + L-alpha-formylglycine + NADPH  (cytoplasm)
   Genes: ORA1
   Evidence: PMID 12535615

15. glycine hydroxymethyltransferase (r_0503), EC 2.1.2.1
   L-serine + THF <=> 5,10-methylenetetrahydrofolate + H2O + L-glycine  (mitochondrion)
   Genes: SHM1
   Evidence: PMID 22672422, 8852837
   Note: alternative MetaNetX ID MNXR124474 (PR #220)

16. glycine cleavage system (r_0501), EC 1.4.4.2, 1.8.1.4, 2.1.2.10
   L-glycine + NAD + THF => 5,10-methylenetetrahydrofolate + ammonium + CO2 + NADH  (mitochondrion)
   Genes: GCV3 and GCV1 and LPD1 and GCV2

17. glycine-cleavage complex (lipoamide) (r_0504), EC 1.4.4.2, 1.8.1.4, 2.1.2.10
   H+ + L-glycine + lipoamide => CO2 + S(8)-aminomethyldihydrolipoamide  (mitochondrion)
   Genes: GCV3 and GCV1 and LPD1 and GCV2

18. glycine-cleavage system (lipoamide) (r_0509), EC 1.4.4.2, 1.8.1.4, 2.1.2.10
   S(8)-aminomethyldihydrolipoamide + THF => 5,10-methylenetetrahydrofolate + ammonium + dihydrolipoamide  (mitochondrion)
   Genes: GCV3 and GCV1 and LPD1 and GCV2

19. glycine-cleavage complex (lipoamide) (r_0505), EC 1.2.4.2, 1.4.4.2, 1.8.1.4, 2.1.2.10, 2.3.1.61
   dihydrolipoamide + NAD => H+ + lipoamide + NADH  (mitochondrion)
   Genes: (GCV3 and GCV1 and LPD1 and GCV2) or (KGD2 and LPD1 and KGD1)

20. glycine-cleavage complex (lipoylprotein) (r_0506), EC 1.4.4.2, 1.8.1.4, 2.1.2.10
   L-glycine + lipoylprotein => CO2 + S(8)-aminomethyldihydrolipoylprotein  (mitochondrion)
   Genes: GCV3 and GCV1 and LPD1 and GCV2
   Note: model.S(606,395) curated (PR #222)

21. glycine-cleavage complex (lipoylprotein) (r_0507), EC 1.4.4.2, 1.8.1.4, 2.1.2.10
   H+ + S(8)-aminomethyldihydrolipoylprotein + THF => 5,10-methylenetetrahydrofolate + ammonium + dihydrolipoylprotein  (mitochondrion)
   Genes: GCV3 and GCV1 and LPD1 and GCV2
   Note: MetaNetX ID curated (PR #220) | KEGG ID curated (PR #220) | model.S(606,396) curated (PR #222)

22. glycine-cleavage complex (lipoylprotein) (r_0508), EC 1.4.4.2, 1.8.1.4, 2.1.2.10
   dihydrolipoylprotein + NAD => H+ + lipoylprotein + NADH  (mitochondrion)
   Genes: GCV3 and GCV1 and LPD1 and GCV2

23. L-allo-threonine aldolase (r_0675), EC 4.1.2.48
   L-allothreonine => acetaldehyde + L-glycine  (cytoplasm)
   Genes: GLY1
   Evidence: PMID 9151955

24. L-threonine deaminase (r_0693), EC 4.3.1.19
   L-threonine => 2-oxobutanoate + ammonium  (mitochondrion)
   Genes: ILV1
   Evidence: PMID 3289762

25. phosphoglycerate dehydrogenase (r_0891), EC 1.1.1.399, 1.1.1.95
   3-phosphonato-D-glycerate(3-) + NAD => 3-phospho-hydroxypyruvate + H+ + NADH  (cytoplasm)
   Genes: SER3 or SER33
   Evidence: PMID 12525494

26. phosphoserine transaminase (r_0918), EC 2.6.1.52
   3-phospho-hydroxypyruvate + L-glutamate => 2-oxoglutarate + 3-phospho-serine  (cytoplasm)
   Genes: SER1
   Evidence: PMID 8017107

27. phosphoglycerate dehydrogenase (r_4570), EC 1.1.1.95
   NAD + 2-hydroxyglutarate <=> 2-oxoglutarate + H+ + NADH  (cytoplasm)
   Genes: SER33 or SER3
   Note: metabolites observed in metabolomics data (PR #156)

28. phosphoserine phosphatase (L-serine) (r_0917), EC 3.1.3.3
   3-phospho-serine + H2O => L-serine + phosphate  (cytoplasm)
   Genes: SER2
   Evidence: PMID 1326413

29. cystathionine beta-synthase (r_0309), EC 4.2.1.22
   L-homocysteine + L-serine => H2O + L-cystathionine  (cytoplasm)
   Genes: CYS4
   Evidence: PMID 10766767

30. L-serine deaminase (r_0689), EC 4.3.1.17, 4.3.1.19
   L-serine => ammonium + pyruvate  (cytoplasm)
   Genes: CHA1
   Evidence: PMID 2194168

31. acid phosphatase / phosphotransferase (r_4344), EC 3.1.3.-
   H2O + O-phospho-L-threonine => L-threonine + phosphate  (cytoplasm)
   Note: added after the Biolog update (PR #149); rhea:30579;O-phospho-L-threonine_P Source

32. D-O-Phosphoserine phosphohydrolase (r_4407), EC 3.1.3.3
   H2O + O-phosphonatooxy-D-serine(2-) <=> phosphate + D-Serine  (cytoplasm)
   Note: added after the Biolog update (PR #149); rhea:24873;O-phosphonatooxy-D-serine(2-)_P Source

Genes: HOM3, HOM2, CYS4, GCV3, GCV1, LPD1, GCV2, SHM2, SHM1, KGD2, KGD1, HOM6, THR1, GLY1, ORA1, CHA1, ILV1, SER3, SER33, SER2, SER1, THR4